Beijerinckiaceae (asaldivar93/cobra): genome-scale metabolic model of an organism or community that the file does not name
File Beae.xml in the GitHub repository asaldivar93/cobra.

The model has 1411 reactions, 1267 metabolites and 2936 genes. Metabolites by compartment: cytosol 1118, extracellular 98, periplasm 47, intramembrane 4.
The model file names no subsystems; reactions are grouped by the subsystem or pathway that their identifiers have in BiGG, VMH, KEGG or MetaCyc, so a group may be only a fragment of its pathway.

Subsystems (reactions, genes):
- Reactions with no subsystem: 1174, 2669
- Transport: 126, 275
- Exchange and demand reactions: 111, 0

Biomass reaction _BIOMASS_Beae: 0.740409 Amino_Acids + 0.740409 FAME + 0.740409 Phospholipids + 0.740409 Intracellular_Metabolites + 0.740409 Cofactors + 0.740409 Peptidoglycan + 0.740409 RNA + 0.740409 DNA + 0.740409 Carbohydrates + 0.0063 ATP + 0.0063 H2O + 0.001 Nicotinamide adenine dinucleotide phosphate - reduced + 0.002 Nicotinamide adenine dinucleotide - reduced => biomass + 0.0063 ADP + 0.0063 Phosphate + 0.00774361 PROTON cy + 0.001 Nicotinamide adenine dinucleotide phosphate + 0.002 Nicotinamide adenine dinucleotide